AGORA2 Salmonella enterica subsp enterica serovar Enteritidis str 648901 39 2: Propanoate metabolism
Organism: Salmonella enterica subsp enterica serovar Enteritidis str 648901 39 2
16 reactions and 37 genes.

1. S Propane 1 2 diol dehydratase, EC 4.2.1.28
   (S)-propane-1,2-diol -> Water + Propanal  (cytosol)
   Genes: (SEEE1616_RS33085 or WP_001256896.1) or (SEEE1616_RS33095 or WP_001090597.1) or (SEEE1616_RS33090 or WP_000405052.1)

2. 2-Hydroxybutyrate:NAD+ Oxidoreductase, EC 1.1.1.27
   2-Hydroxybutyrate + Nicotinamide adenine dinucleotide <-> 2-Oxobutanoate + proton + Nicotinamide adenine dinucleotide - reduced  (cytosol)
   Genes: SEEE1616_RS30415

3. 2-Oxobutanoate formate lyase, EC 2.3.1.54
   2-Oxobutanoate + Coenzyme A -> Formate + Propanoyl-CoA  (cytosol)
   Genes: (SEEE1616_RS27305 or SEEE1616_RS35780 or SEEE1616_RS40185 or SEEE1616_RS38300) or SEEE1616_RS35780

4. 2-Methylcitrate Synthase, EC 2.3.3.5
   Water + Oxaloacetate + Propanoyl-CoA -> 2-methylcitrate(3-) + Coenzyme A + proton  (cytosol)
   Genes: (SEEE1616_RS32390 or WP_000132748.1) or SEEE1616_RS46375

5. 2-methylcitrate dehydratase, EC 4.2.1.79
   2-methylcitrate(3-) -> (Z)-but-2-ene-1,2,3-tricarboxylate + Water  (cytosol)
   Genes: WP_001272703.1 or SEEE1616_RS32385

6. 2-methylisocitrate dehydratase, EC 4.2.1.99
   (Z)-but-2-ene-1,2,3-tricarboxylate + Water -> (2S,3R)-3-hydroxybutane-1,2,3-tricarboxylate  (cytosol)

7. methylisocitrate lyase, EC 4.1.3.30
   (2S,3R)-3-hydroxybutane-1,2,3-tricarboxylate <-> Pyruvate + Succinate  (cytosol)
   Genes: SEEE1616_RS32395 or WP_000052230.1

8. Malonyl CoA pyruvate carboxytransferase
   Malonyl-CoA + Pyruvate <-> Acetyl-CoA + Oxaloacetate  (cytosol)
   Genes: SEEE1616_RS45210

9. S 2 Methyl 3 oxopropanoyl CoA pyruvate carboxyltransferase
   (S)-methylmalonyl-CoA(5-) + Pyruvate <-> Oxaloacetate + Propanoyl-CoA  (cytosol)
   Genes: SEEE1616_RS45210

10. Phosphate acetyltransferase, EC 2.3.1.8
   hydrogenphosphate + Propanoyl-CoA -> Coenzyme A + Propanoyl phosphate  (cytosol)
   Genes: WP_000582935.1 or SEEE1616_RS44315 or WP_000086692.1

11. Propionate kinase, EC 2.7.2.1
   ADP + Propanoyl phosphate <-> ATP + Propionate  (cytosol)
   Genes: (SEEE1616_RS44320 or SEEE1616_RS35775 or WP_000095689.1) or (SEEE1616_RS35775 or WP_000120647.1) or SEEE1616_RS33165 or (WP_000120647.1 or SEEE1616_RS35775)

12. Acetate Coenzyme A Ligase (ADP-Forming), EC 6.2.1.13
   ATP + Coenzyme A + Propionate -> ADP + hydrogenphosphate + Propanoyl-CoA  (cytosol)
   Genes: (SEEE1616_RS32380 or WP_000010206.1) and (SEEE1616_RS46025 or WP_000083871.1)

13. Acetyl Coenzyme A Synthase (Propionate), EC 6.2.1.17
   ATP + Coenzyme A + Propionate -> AMP + Propanoyl-CoA + Diphosphate  (cytosol)
   Genes: WP_000010206.1 or SEEE1616_RS32380

14. 3-Hydroxypropionate Dehydrogenase, EC 1.1.1.59
   3-hydroxypropionate + Nicotinamide adenine dinucleotide <-> proton + 3-oxopropanoate + Nicotinamide adenine dinucleotide - reduced  (cytosol)
   Genes: SEEE1616_RS26130

15. 3-Oxopropanoate:NADP+ oxidoreductase (decarboxylating, CoA-acetylating)
   Coenzyme A + 3-oxopropanoate + Nicotinamide adenine dinucleotide phosphate <-> proton + Malonyl-CoA + Nicotinamide adenine dinucleotide phosphate - reduced  (cytosol)
   Genes: WP_000799940.1 or WP_001289141.1 or SEEE1616_RS33490

16. Acetoacetyl Coenzyme A:Acetate Coa-Transferase, EC 6.2.1.16
   Acetoacetate + ATP + Coenzyme A -> Acetoacetyl-CoA + AMP + Diphosphate  (cytosol)
   Genes: (SEEE1616_RS26490 or WP_000758418.1) and unknown gene